Lactobacillus kunkeei strain LAnu (Tjmoutinho/Lactobacillus): Reactions with no subsystem (part 1 of 2)
Organism: Apilactobacillus kunkeei
248 reactions and 168 genes.

reaction | equation | compartment | EC | gene rule | PMID
N-Acyl-L-aspartate amidohydrolase | H2O + N-Acyl-L-aspartate ⇌ L-Aspartate + Carboxylic acid | cytosol | 3.5.1.15 | 148814_._15_._peg_._490 | -
aminopeptidase | H2O + gly-asp-L ⇌ Glycine + L-Aspartate | cytosol | 3.4.13.18 | 148814_._15_._peg_._1137 | -
Gly-Phe aminopeptidase | H2O + Gly-Phe ⇌ Glycine + L-Phenylalanine | cytosol | 3.4.11.2 | 148814_._15_._peg_._1137 | -
aminopeptidase | H2O + L-alanylglycine ⇌ Glycine + L-Alanine | cytosol | 3.4.13.18 | 148814_._15_._peg_._1137 | -
Gly-Try aminopeptidase | H2O + Gly-Tyr ⇌ Glycine + L-Tyrosine | cytosol | 3.4.11.2 | 148814_._15_._peg_._1137 | -
aminopeptidase | H2O + Gly-Gln ⇌ Glycine + L-Glutamine | cytosol | 3.4.13.18 | 148814_._15_._peg_._1137 | -
Gly-Cys aminopeptidase | H2O + Gly-Cys ⇌ Glycine + L-Cysteine | cytosol | 3.4.11.2 | 148814_._15_._peg_._1137 | -
methionyl aminopeptidase | H2O + gly-glu-L ⇌ L-Glutamate + Glycine | cytosol | - | 148814_._15_._peg_._1137 | -
10-Formyltetrahydrofolate:L-glutamate ligase (ADP-forming) | ATP + L-Glutamate + 10-Formyltetrahydrofolate → ADP + Phosphate + H+ + 10-Formyl-THF-L-glutamate | cytosol | 6.3.2.12, 6.3.2.17 | 148814_._15_._peg_._537 and 148814_._15_._peg_._537 | -
methionyl aminopeptidase | H2O + ala-L-glu-L ⇌ L-Glutamate + L-Alanine | cytosol | - | 148814_._15_._peg_._1137 | -
4-Hydroxy-L-glutamate:2-oxoglutarate aminotransferase | 2-Oxoglutarate + 4-Hydroxy-L-glutamate ⇌ L-Glutamate + 4-Hydroxy-2-oxoglutarate | cytosol | 2.6.1.23 | 148814_._15_._peg_._1108 or 148814_._15_._peg_._1120 or 148814_._15_._peg_._22 | -
ATP:L-glutamate 1-phosphotransferase | ATP + L-Glutamate + H+ ⇌ ADP + L-Glutamyl 1-phosphate | cytosol | 2.7.2.13 | 148814_._15_._peg_._426 | -
GramPositiveBiomass auto biomass | 41.2914 ATP + 0.00793966 NAD + 0.00793966 NADP + 0.00793966 CoA + 0.00793966 FAD + 0.00793966 Pyridoxal phosphate + 0.00793966 S-Adenosyl-L-methionine + 0.261005 L-Glutamate + 0.00793966 Heme + 0.00793966 Mn2+ + 0.409331 Glycine + 0.00793966 Zn2+ + 0.267561 L-Alanine + 0.0424026 GTP + 0.323695 L-Lysine + 0.148326 L-Aspartate + 0.00793966 GSH + 0.00793966 Sulfate + 0.193398 L-Arginine + 0.0261242 CTP + 0.261005 L-Glutamine + 0.216753 L-Serine + 0.00793966 TPP + 0.00793966 Cu2+ + 0.113498 L-Methionine + 0.0282247 UTP + 0.00793966 Ca2+ + 0.0544956 L-Tryptophan + 0.176189 L-Phenylalanine + 41.257 H+ + 0.11104 L-Tyrosine + 0.056954 L-Cysteine + 0.00793966 Tetrahydrofolate + 0.00793966 Cl- + 0.34746 L-Leucine + 0.0168169 dATP + 0.00793966 Putrescine + 0.0819482 L-Histidine + 0.161028 L-Proline + 0.148326 L-Asparagine + 0.00793966 Co2+ + 0.307716 L-Valine + 0.186842 L-Threonine + 0.00793966 Calomide + 0.00793966 10-Formyltetrahydrofolate + 0.00793966 K+ + 0.00793966 Riboflavin + 0.01006 dGTP + 0.00793966 Mg + 0.00793966 Spermidine + 0.270429 L-Isoleucine + 0.00793966 5-Methyltetrahydrofolate + 0.01006 dCTP + 0.0168169 TTP + 0.00793966 Siroheme + 0.00180606 Bactoprenyl diphosphate + 0.00793966 Fe2+ + 0.00793966 fe3 + 0.00180606 tcam + 0.00793966 ACP + 0.00793966 2-Demethylmenaquinone 8 + 0.00793966 Menaquinone 8 + 0.00858713 phosphatidylethanolamine dioctadecanoyl + 0.00858713 Phosphatidylglycerol dioctadecanoyl + 0.00793966 Ubiquinone-8 + 0.00180606 Peptidoglycan polymer (n subunits) + 0.00180606 glycerol teichoic acid (n=45), linked, unsubstituted + 0.00180606 glycerol teichoic acid (n=45), linked, D-ala substituted + 0.00180606 glycerol teichoic acid (n=45), linked, glucose substituted + 0.00858713 Diisoheptadecanoylphosphatidylethanolamine + 0.00858713 Dianteisoheptadecanoylphosphatidylethanolamine + 0.00858713 Diisoheptadecanoylphosphatidylglycerol + 0.00858713 Dianteisoheptadecanoylphosphatidylglycerol + 0.00180606 Stearoyllipoteichoic acid (n=24), linked, unsubstituted + 0.00180606 Isoheptadecanoyllipoteichoic acid (n=24), linked, unsubstituted + 0.00180606 Anteisoheptadecanoyllipoteichoic acid (n=24), linked, unsubstituted + 0.00180606 Stearoyllipoteichoic acid (n=24), linked, glucose substituted + 0.00180606 Isoheptadecanoyllipoteichoic acid (n=24), linked, glucose substituted + 0.00180606 Anteisoheptadecanoyllipoteichoic acid (n=24), linked, glucose substituted + 0.00180606 Stearoyllipoteichoic acid (n=24), linked, N-acetyl-D-glucosamine + 0.00180606 Isoheptadecanoyllipoteichoic acid (n=24), linked, N-acetyl-D-glucosamine + 0.00180606 Anteisoheptadecanoyllipoteichoic acid (n=24), linked, N-acetyl-D-glucosamine + 0.00180606 Stearoyllipoteichoic acid (n=24), linked, D-alanine substituted + 0.00180606 Isoheptadecanoyllipoteichoic acid (n=24), linked, D-alanine substituted + 0.00180606 Anteisoheptadecanoyllipoteichoic acid (n=24), linked, D-alanine substituted + 0.00858713 Stearoylcardiolipin (B. subtilis) + 0.00858713 Isoheptadecanoylcardiolipin (B. subtilis) + 0.00858713 Anteisoheptadecanoylcardiolipin (B. subtilis) + Protein biosynthesis + DNA replication + RNA transcription → 45.354 H2O + 41.257 ADP + 41.2491 Phosphate + 0.1849 PPi + 0.00793966 Dimethylbenzimidazole + 0.00793966 Cobinamide + Biomass + 0.00793966 apo-ACP + 0.00722423 Peptidoglycan polymer (n-1 subunits) | cytosol | - | - | -
Teichoic acid (glucose substituted) export | Prenol-45n teichoic acid-glucose substituted + Peptidoglycan polymer (n-1 subunits) ⇌ H+ + Undecaprenylphosphate + glycerol teichoic acid (n=45), linked, glucose substituted | cytosol | 3.6.3.40 | 148814_._15_._peg_._447 and 148814_._15_._peg_._812 | -
Teichoic acid (unsubstituted) export | Prenol-45n teichoic acid + Peptidoglycan polymer (n-1 subunits) ⇌ H+ + Undecaprenylphosphate + glycerol teichoic acid (n=45), linked, unsubstituted | cytosol | 3.6.3.40 | 148814_._15_._peg_._447 and 148814_._15_._peg_._812 | -
Teichoic acid (D-alanine substituted) export | Prenol-45n teichoic acid-alanine substituted + Peptidoglycan polymer (n-1 subunits) ⇌ H+ + Undecaprenylphosphate + glycerol teichoic acid (n=45), linked, D-ala substituted | cytosol | 3.6.3.40 | 148814_._15_._peg_._447 and 148814_._15_._peg_._812 | -
Peptidoglycan subunit synthesis | Undecaprenyl-diphospho-N-acetylmuramoyl--N-acetylglucosamine-L-ala-D-glu-meso-2-6-diaminopimeloyl-D-ala-D-ala + Peptidoglycan polymer (n-1 subunits) ⇌ Bactoprenyl diphosphate + Peptidoglycan polymer (n subunits) | cytosol | - | 148814_._15_._peg_._613 or 148814_._15_._peg_._682 | -
methionyl aminopeptidase | H2O + ala-L-Thr-L ⇌ L-Alanine + L-Threonine | cytosol | - | 148814_._15_._peg_._1137 | -
aminopeptidase | H2O + Ala-Gln ⇌ L-Alanine + L-Glutamine | cytosol | 3.4.13.18 | 148814_._15_._peg_._1137 | -
aminopeptidase | H2O + ala-L-asp-L ⇌ L-Alanine + L-Aspartate | cytosol | 3.4.13.18 | 148814_._15_._peg_._1137 | -
aminopeptidase | H2O + Ala-His ⇌ L-Alanine + L-Histidine | cytosol | 3.4.13.18 | 148814_._15_._peg_._1137 | -
methionyl aminopeptidase | H2O + H+ + met-L-ala-L ⇌ L-Alanine + L-Methionine | cytosol | - | 148814_._15_._peg_._1137 | -
aminopeptidase | H2O + Gly-Met ⇌ Glycine + L-Methionine | cytosol | 3.4.13.18 | 148814_._15_._peg_._1137 | -
Gly-Leu aminopeptidase | H2O + Gly-Leu ⇌ Glycine + L-Leucine | cytosol | 3.4.11.2 | 148814_._15_._peg_._1137 | -
methionyl aminopeptidase | H2O + gly-asn-L ⇌ Glycine + L-Asparagine | cytosol | - | 148814_._15_._peg_._1137 | -
thiazole phosphate synthesis | ATP + L-Tyrosine + L-Cysteine + 1-deoxy-D-xylulose5-phosphate → H2O + CO2 + PPi + AMP + L-Alanine + 2 H+ + 4-Methyl-5--2-phosphoethyl-thiazole + 4-Hydroxy-benzylalcohol | cytosol | - | 148814_._15_._peg_._904 | -
O-Acylcarnitine acylhydrolase | H2O + O-Acylcarnitine ⇌ Carboxylic acid + H+ + Carnitine | cytosol | 3.1.1.28 | 148814_._15_._peg_._1102 | -
isohexadecanoyl-lipoteichoic acid synthesis (n=24), linked, unsubstituted | 24 CDPglycerol + Diglucosyl-1,2 diisohexadecanoylglycerol ⇌ 24 CMP + 24 H+ + Isohexadecanoyllipoteichoic acid (n=24), linked, unsubstituted | cytosol | 2.7.8.12 | 148814_._15_._peg_._811 | -
isohexadecanoyl-lipoteichoic acid synthesis (n=24), linked, glucose substituted | 24 UDP-glucose + Isohexadecanoyllipoteichoic acid (n=24), linked, unsubstituted ⇌ 24 UDP + Isohexadecanoyllipoteichoic acid (n=24), linked, glucose substituted | cytosol | 2.4.1.52 | 148814_._15_._peg_._1215 or 148814_._15_._peg_._261 or 148814_._15_._peg_._262 | -
[Acyl-carrier-protein] acetyltransferase | CoA + Myristoyl-ACP ⇌ Myristoyl-CoA + ACP | cytosol | - | 148814_._15_._peg_._1171 | -
stearyl-ACP:[acyl-carrier-protein] transferase | CoA + H+ + Octodecanoyl-ACP ⇌ strcoa + ACP | cytosol | 2.3.1.3 | 148814_._15_._peg_._1171 | -
13-methyl-tetra-decanoyl-ACP:[acyl-carrier-protein] transferase | CoA + 2 H+ + 13-methyl-tetra-decanoyl-ACP ⇌ fa3coa + ACP | cytosol | 2.3.1.0 | 148814_._15_._peg_._1171 | -
2-methylbutanoyl-CoA:[acyl-carrier-protein] transferase | 2-Methylbutyryl-CoA + ACP ⇌ CoA + H+ + 2-methylbutyryl-ACP | cytosol | 2.3.1.0 | 148814_._15_._peg_._1171 | -
4-methyl-3-oxo-hexanoyl-ACP:malonyl-[acyl-carrier-protein] C-acyltransferase (decarboxylating) | Malonyl-acyl-carrierprotein- + 2-methylbutyryl-ACP → CO2 + ACP + 4-methyl-3-oxo-hexanoyl-ACP | cytosol | 2.3.1.0 | 148814_._15_._peg_._1161 and 148814_._15_._peg_._1173 | -
2-methylpropionyl-CoA:[acyl-carrier-protein] transferase | Isobutyryl-CoA + ACP ⇌ CoA + H+ + isobutyryl-ACP | cytosol | 2.3.1.0 | 148814_._15_._peg_._1171 | -
2-methylpropionyl-ACP:malonyl-[acyl-carrier-protein] C-acyltransferase (decarboxylating) | Malonyl-acyl-carrierprotein- + isobutyryl-ACP → CO2 + ACP + 4-methyl-3-oxo-pentanoyl-ACP | cytosol | 2.3.1.0 | 148814_._15_._peg_._1161 and 148814_._15_._peg_._1173 | -
14-methyl-hexa-decanoyl-ACP:[acyl-carrier-protein] transferase | CoA + 2 H+ + 14-methyl-hexa-decanoyl-ACP ⇌ fa12coa + ACP | cytosol | 2.3.1.0 | 148814_._15_._peg_._1171 | -
anteisoheptadecanoyl-glycerol-3-phosphate O-acyltransferase | Glycerol-3-phosphate + fa12coa → CoA + 1-anteisoheptadecanoyl-sn-glycerol 3-phosphate | cytosol | 2.3.1.15 | - | -
anteisoheptadecanoyl-1-acylglycerol-3-phosphate O-acyltransferase | fa12coa + 1-anteisoheptadecanoyl-sn-glycerol 3-phosphate → CoA + H+ + 1,2-dianteisoheptadecanoyl-sn-glycerol 3-phosphate | cytosol | 2.3.1.51 | - | -
anteisoheptadecanoyl-phosphatidate cytidylyltransferase | CTP + 1,2-dianteisoheptadecanoyl-sn-glycerol 3-phosphate ⇌ PPi + H+ + CDP-1,2-dianteisoheptadecanoylglycerol | cytosol | 2.7.7.41 | 148814_._15_._peg_._844 | -
anteisoheptadecanoyl-CDPdiacylglycerol:sn-glycerol-3-phosphate 3-phosphatidyltransferase | Glycerol-3-phosphate + CDP-1,2-dianteisoheptadecanoylglycerol ⇌ CMP + Dianteisoheptadecanoylphosphatidylglycerophosphate | cytosol | 2.7.8.5 | 148814_._15_._peg_._549 | -
anteisoheptadecanoyl-Phosphatidylglycerophosphate phosphohydrolase | H2O + Dianteisoheptadecanoylphosphatidylglycerophosphate → Phosphate + H+ + Dianteisoheptadecanoylphosphatidylglycerol | cytosol | 3.1.3.27 | - | -
anteisoheptadecanoyl-cardiolipin synthase | 2 Dianteisoheptadecanoylphosphatidylglycerol → Glycerol + Anteisoheptadecanoylcardiolipin (B. subtilis) | cytosol | - | - | -
Glycerophosphodiester phosphodiesterase (Glycerophosphoglycerol) | H2O + Glycerophosphoglycerol ⇌ H+ + Glycerol-3-phosphate + Glycerol | cytosol | 3.1.4.46 | 148814_._15_._peg_._1309 | -
isopentadecanoyl-CDPdiacylglycerol:sn-glycerol-3-phosphate 3-phosphatidyltransferase | Glycerol-3-phosphate + CDP-1,2-diisopentadecanoylglycerol ⇌ CMP + Diisopentadecanoylphosphatidylglycerophosphate | cytosol | 2.7.8.5 | 148814_._15_._peg_._549 | -
anteisopentadecanoyl-CDPdiacylglycerol:sn-glycerol-3-phosphate 3-phosphatidyltransferase | Glycerol-3-phosphate + CDP-1,2-dianteisopentadecanoylglycerol ⇌ CMP + Dianteisopentadecanoylphosphatidylglycerophosphate | cytosol | 2.7.8.5 | 148814_._15_._peg_._549 | -
Phosphatidylglycerol synthase (n-C16:0) | Glycerol-3-phosphate + CDP-1,2-dihexadecanoylglycerol ⇌ CMP + Phosphatidylglycerophosphate dihexadecanoyl | cytosol | 2.7.8.5 | 148814_._15_._peg_._549 | -
Phosphatidylglycerol synthase (n-C18:1) | Glycerol-3-phosphate + CDP-1,2-dioctadec-11-enoylglycerol ⇌ CMP + Phosphatidylglycerophosphate dioctadec-11-enoyl | cytosol | 2.7.8.5 | 148814_._15_._peg_._549 | -
isohexadecanoyl-CDPdiacylglycerol:sn-glycerol-3-phosphate 3-phosphatidyltransferase | Glycerol-3-phosphate + CDP-1,2-diisohexadecanoylglycerol ⇌ CMP + Diisohexadecanoylphosphatidylglycerophosphate | cytosol | 2.7.8.5 | 148814_._15_._peg_._549 | -
Phosphatidylglycerol synthase (n-C18:0) | Glycerol-3-phosphate + CDP-1,2-dioctadecanoylglycerol ⇌ CMP + Phosphatidylglycerophosphate dioctadecanoyl | cytosol | 2.7.8.5 | 148814_._15_._peg_._549 | -
Phosphatidylglycerol synthase (n-C14:1) | Glycerol-3-phosphate + CDP-1,2-ditetradec-7-enoylglycerol ⇌ CMP + Phosphatidylglycerophosphate ditetradec-7-enoyl | cytosol | 2.7.8.5 | 148814_._15_._peg_._549 | -
Phosphatidylglycerol synthase (n-C14:0) | Glycerol-3-phosphate + CDP-1,2-ditetradecanoylglycerol ⇌ CMP + Phosphatidylglycerophosphate ditetradecanoyl | cytosol | 2.7.8.5 | 148814_._15_._peg_._549 | -
isoheptadecanoyl-CDPdiacylglycerol:sn-glycerol-3-phosphate 3-phosphatidyltransferase | Glycerol-3-phosphate + CDP-1,2-diisoheptadecanoylglycerol ⇌ CMP + Diisoheptadecanoylphosphatidylglycerophosphate | cytosol | 2.7.8.5 | 148814_._15_._peg_._549 | -
isoheptadecanoyl-Phosphatidylglycerophosphate phosphohydrolase | H2O + Diisoheptadecanoylphosphatidylglycerophosphate → Phosphate + H+ + Diisoheptadecanoylphosphatidylglycerol | cytosol | 3.1.3.27 | - | -
isoheptadecanoyl-cardiolipin synthase | 2 Diisoheptadecanoylphosphatidylglycerol → Glycerol + Isoheptadecanoylcardiolipin (B. subtilis) | cytosol | - | - | -
isotetradecanoyl-CDPdiacylglycerol:sn-glycerol-3-phosphate 3-phosphatidyltransferase | Glycerol-3-phosphate + CDP-1,2-diisotetradecanoylglycerol ⇌ CMP + Diisotetradecanoylphosphatidylglycerophosphate | cytosol | 2.7.8.5 | 148814_._15_._peg_._549 | -
Phosphatidylglycerol synthase (n-C12:0) | Glycerol-3-phosphate + CDP-1,2-didodecanoylglycerol ⇌ CMP + Phosphatidylglycerophosphate didodecanoyl | cytosol | 2.7.8.5 | 148814_._15_._peg_._549 | -
Phosphatidylglycerol synthase (n-C16:1) | Glycerol-3-phosphate + CDP-1,2-dihexadec-9-enoylglycerol ⇌ CMP + Phosphatidylglycerophosphate dihexadec-9-enoyl | cytosol | 2.7.8.5 | 148814_._15_._peg_._549 | -
Lysophospholipase L2 (2-acylglycerophosphotidate, n-C18:0) | 2 H+ + Glycerol-3-phosphate + ocdca → H2O + 2-octadecanoyl-sn-glycerol 3-phosphate | cytosol | 3.1.1.5 | - | -
Phospholipase A1 (phosphatidate, n-C18:0) (periplasm) | H+ + ocdca + 2-octadecanoyl-sn-glycerol 3-phosphate → H2O + 1,2-dioctadecanoyl-sn-glycerol 3-phosphate | cytosol | 3.1.1.32 | - | -
CDP-diacylglycerol synthetase (n-C18:0) | CTP + 1,2-dioctadecanoyl-sn-glycerol 3-phosphate ⇌ PPi + H+ + CDP-1,2-dioctadecanoylglycerol | cytosol | 2.7.7.41 | 148814_._15_._peg_._844 | -
Phosphatidate phosphatase (n-C18:0) | H2O + 1,2-dioctadecanoyl-sn-glycerol 3-phosphate → Phosphate + H+ + 1,2-Diacyl-sn-glycerol dioctadecanoyl | cytosol | 3.1.3.4 | - | -
stearoyl-UDP-glucosyltransferase (monoglucosyl) | UDP-glucose + 1,2-Diacyl-sn-glycerol dioctadecanoyl → UDP + Monoglucosyl-1,2 distearoylglycerol | cytosol | - | - | -
stearoyl-UDP-glucosyltransferase (diglucosyl) | UDP-glucose + Monoglucosyl-1,2 distearoylglycerol → UDP + Diglucosyl-1,2 distearoylglycerol | cytosol | - | - | -
stearoyl-lipoteichoic acid synthesis (n=24), linked, unsubstituted | 24 CDPglycerol + Diglucosyl-1,2 distearoylglycerol ⇌ 24 CMP + 24 H+ + Stearoyllipoteichoic acid (n=24), linked, unsubstituted | cytosol | 2.7.8.12 | 148814_._15_._peg_._811 | -
stearoyl-lipoteichoic acid synthesis (n=24), linked, glucose substituted | 24 UDP-glucose + Stearoyllipoteichoic acid (n=24), linked, unsubstituted ⇌ 24 UDP + Stearoyllipoteichoic acid (n=24), linked, glucose substituted | cytosol | 2.4.1.52 | 148814_._15_._peg_._1215 or 148814_._15_._peg_._261 or 148814_._15_._peg_._262 | -
stearoyl-lipoteichoic acid synthesis (n=24), unlinked, D-alanine substituted | 24 ATP + 24 D-Alanine + Stearoyllipoteichoic acid (n=24), linked, unsubstituted → 24 PPi + 24 AMP + 48 H+ + Stearoyllipoteichoic acid (n=24), linked, D-alanine substituted | cytosol | - | - | -
stearoyl-lipoteichoic acid synthesis (n=24), linked, N-acetylglucosamine substituted | 24 UDP-N-acetylglucosamine + Stearoyllipoteichoic acid (n=24), linked, unsubstituted → 24 UDP + Stearoyllipoteichoic acid (n=24), linked, N-acetyl-D-glucosamine | cytosol | 2.7.8.- | - | -
isoheptadecanoyl-glycerol-3-phosphate O-acyltransferase | Glycerol-3-phosphate + fa11coa → CoA + 1-isoheptadecanoyl-sn-glycerol 3-phosphate | cytosol | 2.3.1.15 | - | -
isoheptadecanoyl-1-acylglycerol-3-phosphate O-acyltransferase | fa11coa + 1-isoheptadecanoyl-sn-glycerol 3-phosphate → CoA + H+ + 1,2-diisoheptadecanoyl-sn-glycerol 3-phosphate | cytosol | 2.3.1.51 | - | -
isoheptadecanoyl-phosphatidate cytidylyltransferase | CTP + 1,2-diisoheptadecanoyl-sn-glycerol 3-phosphate ⇌ PPi + H+ + CDP-1,2-diisoheptadecanoylglycerol | cytosol | 2.7.7.41 | 148814_._15_._peg_._844 | -
isoheptadecanoyl-CDPdiacylglycerol-serine O-phosphatidyltransferase | L-Serine + CDP-1,2-diisoheptadecanoylglycerol → CMP + 2 H+ + Diisoheptadecanoylphosphatidylserine | cytosol | 2.7.8.8 | - | -
isoheptadecanoyl-phosphatidylserine decarboxylase | 2 H+ + Diisoheptadecanoylphosphatidylserine → CO2 + Diisoheptadecanoylphosphatidylethanolamine | cytosol | 4.1.1.65 | - | -
isoheptadecanoyl-phosphatidic acid phosphatase | H2O + 1,2-diisoheptadecanoyl-sn-glycerol 3-phosphate → Phosphate + H+ + 1,2-Diisoheptadecanoyl-sn-glycerol | cytosol | 3.1.3.4 | - | -
isoheptadecanoyl-UDP-glucosyltransferase (monoglucosyl) | UDP-glucose + 1,2-Diisoheptadecanoyl-sn-glycerol → UDP + Monoglucosyl-1,2 diisoheptadecanoylglycerol | cytosol | - | - | -
isoheptadecanoyl-UDP-glucosyltransferase (diglucosyl) | UDP-glucose + Monoglucosyl-1,2 diisoheptadecanoylglycerol → UDP + Diglucosyl-1,2 diisoheptadecanoylglycerol | cytosol | - | - | -
isoheptadecanoyl-lipoteichoic acid synthesis (n=24), linked, unsubstituted | 24 CDPglycerol + Diglucosyl-1,2 diisoheptadecanoylglycerol ⇌ 24 CMP + 24 H+ + Isoheptadecanoyllipoteichoic acid (n=24), linked, unsubstituted | cytosol | 2.7.8.12 | 148814_._15_._peg_._811 | -
isoheptadecanoyl-lipoteichoic acid synthesis (n=24), linked, glucose substituted | 24 UDP-glucose + Isoheptadecanoyllipoteichoic acid (n=24), linked, unsubstituted ⇌ 24 UDP + Isoheptadecanoyllipoteichoic acid (n=24), linked, glucose substituted | cytosol | 2.4.1.52 | 148814_._15_._peg_._1215 or 148814_._15_._peg_._261 or 148814_._15_._peg_._262 | -
isoheptadecanoyl-lipoteichoic acid synthesis (n=24), unlinked, D-alanine substituted | 24 ATP + 24 D-Alanine + Isoheptadecanoyllipoteichoic acid (n=24), linked, unsubstituted → 24 PPi + 24 AMP + 48 H+ + Isoheptadecanoyllipoteichoic acid (n=24), linked, D-alanine substituted | cytosol | - | - | -
isoheptadecanoyl-lipoteichoic acid synthesis (n=24), linked, N-acetylglucosamine substituted | 24 UDP-N-acetylglucosamine + Isoheptadecanoyllipoteichoic acid (n=24), linked, unsubstituted → 24 UDP + Isoheptadecanoyllipoteichoic acid (n=24), linked, N-acetyl-D-glucosamine | cytosol | 2.7.8.- | - | -
anteisoheptadecanoyl-CDPdiacylglycerol-serine O-phosphatidyltransferase | L-Serine + CDP-1,2-dianteisoheptadecanoylglycerol → CMP + 2 H+ + Dianteisoheptadecanoylphosphatidylserine | cytosol | 2.7.8.8 | - | -
anteisoheptadecanoyl-phosphatidylserine decarboxylase | 2 H+ + Dianteisoheptadecanoylphosphatidylserine → CO2 + Dianteisoheptadecanoylphosphatidylethanolamine | cytosol | 4.1.1.65 | - | -
anteisoheptadecanoyl-phosphatidic acid phosphatase | H2O + 1,2-dianteisoheptadecanoyl-sn-glycerol 3-phosphate → Phosphate + H+ + 1,2-Dianteisoheptadecanoyl-sn-glycerol | cytosol | 3.1.3.4 | - | -
anteisoheptadecanoyl-UDP-glucosyltransferase (monoglucosyl) | UDP-glucose + 1,2-Dianteisoheptadecanoyl-sn-glycerol → UDP + Monoglucosyl-1,2 dianteisoheptadecanoylglycerol | cytosol | - | - | -
anteisoheptadecanoyl-UDP-glucosyltransferase (diglucosyl) | UDP-glucose + Monoglucosyl-1,2 dianteisoheptadecanoylglycerol → UDP + Diglucosyl-1,2 dianteisoheptadecanoylglycerol | cytosol | - | - | -
anteisoheptadecanoyl-lipoteichoic acid synthesis (n=24), linked, unsubstituted | 24 CDPglycerol + Diglucosyl-1,2 dianteisoheptadecanoylglycerol ⇌ 24 CMP + 24 H+ + Anteisoheptadecanoyllipoteichoic acid (n=24), linked, unsubstituted | cytosol | 2.7.8.12 | 148814_._15_._peg_._811 | -
anteisoheptadecanoyl-lipoteichoic acid synthesis (n=24), linked, glucose substituted | 24 UDP-glucose + Anteisoheptadecanoyllipoteichoic acid (n=24), linked, unsubstituted ⇌ 24 UDP + Anteisoheptadecanoyllipoteichoic acid (n=24), linked, glucose substituted | cytosol | 2.4.1.52 | 148814_._15_._peg_._1215 or 148814_._15_._peg_._261 or 148814_._15_._peg_._262 | -
anteisoheptadecanoyl-lipoteichoic acid synthesis (n=24), linked, N-acetylglucosamine substituted | 24 UDP-N-acetylglucosamine + Anteisoheptadecanoyllipoteichoic acid (n=24), linked, unsubstituted → 24 UDP + Anteisoheptadecanoyllipoteichoic acid (n=24), linked, N-acetyl-D-glucosamine | cytosol | 2.7.8.- | - | -
anteisoheptadecanoyl-lipoteichoic acid synthesis (n=24), unlinked, D-alanine substituted | 24 ATP + 24 D-Alanine + Anteisoheptadecanoyllipoteichoic acid (n=24), linked, unsubstituted → 24 PPi + 24 AMP + 48 H+ + Anteisoheptadecanoyllipoteichoic acid (n=24), linked, D-alanine substituted | cytosol | - | - | -
12-methyl-tetra-decanoyl-ACP:[acyl-carrier-protein] transferase | CoA + 2 H+ + 12-methyl-tetra-decanoyl-ACP ⇌ fa4coa + ACP | cytosol | 2.3.1.0 | 148814_._15_._peg_._1171 | -
12-methyl-tridecanoyl-ACP:[acyl-carrier-protein] transferase | CoA + 2 H+ + 12-methyl-tridecanoyl-ACP ⇌ fa1coa + ACP | cytosol | 2.3.1.0 | 148814_._15_._peg_._1171 | -
15-methyl-hexa-decanoyl-ACP:[acyl-carrier-protein] transferase | CoA + 2 H+ + 15-methyl-hexa-decanoyl-ACP ⇌ fa11coa + ACP | cytosol | 2.3.1.0 | 148814_._15_._peg_._1171 | -
14-methyl-pentadecanoyl-ACP:[acyl-carrier-protein] transferase | CoA + 2 H+ + 14-methyl-pentadecanoyl-ACP ⇌ fa6coa + ACP | cytosol | 2.3.1.0 | 148814_._15_._peg_._1171 | -
3-methylbutanoyl-CoA:[acyl-carrier-protein] transferase | Isovaleryl-CoA + ACP ⇌ CoA + H+ + isovaleryl-ACP | cytosol | 2.3.1.0 | 148814_._15_._peg_._1171 | -
3-methylbutanoyl-ACP:malonyl-[acyl-carrier-protein] C-acyltransferase (decarboxylating) | Malonyl-acyl-carrierprotein- + isovaleryl-ACP → CO2 + ACP + 5-methyl-3-oxo-hexanoyl-ACP | cytosol | 2.3.1.0 | 148814_._15_._peg_._1161 and 148814_._15_._peg_._1173 | -
5-methyl-3-oxo-hexanoyl-ACP:NADP+ oxidoreductase | NADPH + H+ + 5-methyl-3-oxo-hexanoyl-ACP → NADP + 5-methyl-3-hydroxy-hexanoyl-ACP | cytosol | 1.1.1.0 | - | -
5-methyl-3-hydroxy-hexanoyl-ACP hydro-lyase | 5-methyl-3-hydroxy-hexanoyl-ACP → H2O + 5-methyl-trans-hex-2-enoyl-ACP | cytosol | 4.2.1.0 | - | -
5-methyl-trans-hex-2-enoyl-ACP:NAD+ oxidoreductase (A-specific) | NADH + H+ + 5-methyl-trans-hex-2-enoyl-ACP → NAD + 5-methyl-hexanoyl-ACP | cytosol | 1.3.1.0 | 148814_._15_._peg_._1164 | -
5-methyl-hexanoyl-ACP:malonyl-[acyl-carrier-protein] C-acyltransferase (decarboxylating) | Malonyl-acyl-carrierprotein- + 5-methyl-hexanoyl-ACP → CO2 + ACP + 7-methyl-3-oxo-octanoyl-ACP | cytosol | 2.3.1.0 | 148814_._15_._peg_._1161 and 148814_._15_._peg_._1173 | -
7-methyl-3-oxo-octanoyl-ACP:NADP+ oxidoreductase | NADPH + H+ + 7-methyl-3-oxo-octanoyl-ACP → NADP + 7-methyl-3-hydroxy-octanoyl-ACP | cytosol | 1.1.1.0 | - | -
7-methyl-3-hydroxy-octanoyl-ACP hydro-lyase | 7-methyl-3-hydroxy-octanoyl-ACP → H2O + 7-methyl-trans-oct-2-enoyl-ACP | cytosol | 4.2.1.0 | - | -
7-methyl-trans-oct-2-enoyl-ACP:NAD+ oxidoreductase (A-specific) | NADH + H+ + 7-methyl-trans-oct-2-enoyl-ACP → NAD + 7-methyl-octanoyl-ACP | cytosol | 1.3.1.0 | 148814_._15_._peg_._1164 | -
7-methyl-octanoyl-ACP:malonyl-[acyl-carrier-protein] C-acyltransferase (decarboxylating) | Malonyl-acyl-carrierprotein- + 7-methyl-octanoyl-ACP → CO2 + ACP + 9-methyl-3-oxo-decanoyl-ACP | cytosol | 2.3.1.0 | 148814_._15_._peg_._1161 and 148814_._15_._peg_._1173 | -
9-methyl-3-oxo-decanoyl-ACP:NADP+ oxidoreductase | NADPH + H+ + 9-methyl-3-oxo-decanoyl-ACP → NADP + 9-methyl-3-hydroxy-decanoyl-ACP | cytosol | 1.1.1.0 | - | -
9-methyl-3-hydroxy-decanoyl-ACP hydro-lyase | 9-methyl-3-hydroxy-decanoyl-ACP → H2O + 9-methyl-trans-dec-2-enoyl-ACP | cytosol | 4.2.1.0 | - | -
9-methyl-trans-dec-2-enoyl-ACP:NAD+ oxidoreductase (A-specific) | NADH + H+ + 9-methyl-trans-dec-2-enoyl-ACP → NAD + 9-methyl-decanoyl-ACP | cytosol | 1.3.1.0 | 148814_._15_._peg_._1164 | -
9-methyl-decanoyl-ACP:malonyl-[acyl-carrier-protein] C-acyltransferase (decarboxylating) | Malonyl-acyl-carrierprotein- + 9-methyl-decanoyl-ACP → CO2 + ACP + 11-methyl-3-oxo-dodecanoyl-ACP | cytosol | 2.3.1.0 | 148814_._15_._peg_._1161 and 148814_._15_._peg_._1173 | -
11-methyl-3-oxo-dodecanoyl-ACP:NADP+ oxidoreductase | NADPH + H+ + 11-methyl-3-oxo-dodecanoyl-ACP → NADP + 11-methyl-3-hydroxy-dodecanoyl-ACP | cytosol | 1.1.1.0 | - | -
11-methyl-3-hydroxy-dodecanoyl-ACP hydro-lyase | 11-methyl-3-hydroxy-dodecanoyl-ACP → H2O + 11-methyl-trans-dodec-2-enoyl-ACP | cytosol | 4.2.1.0 | - | -
11-methyl-trans-dodec-2-enoyl-ACP:NAD+ oxidoreductase (A-specific) | NADH + H+ + 11-methyl-trans-dodec-2-enoyl-ACP → NAD + 11-methyl-dodecanoyl-ACP | cytosol | 1.3.1.0 | 148814_._15_._peg_._1164 | -
11-methyl-dodecanoyl-ACP:malonyl-[acyl-carrier-protein] C-acyltransferase (decarboxylating) | Malonyl-acyl-carrierprotein- + 11-methyl-dodecanoyl-ACP → CO2 + ACP + 13-methyl-3-oxo-tetra-decanoyl-ACP | cytosol | 2.3.1.0 | 148814_._15_._peg_._1161 and 148814_._15_._peg_._1173 | -
13-methyl-3-oxo-tetra-decanoyl-ACP:NADP+ oxidoreductase | NADPH + H+ + 13-methyl-3-oxo-tetra-decanoyl-ACP → NADP + 13-methyl-3-hydroxy-tetra-decanoyl-ACP | cytosol | 1.1.1.0 | - | -
13-methyl-3-hydroxy-tetra-decanoyl-ACP hydro-lyase | 13-methyl-3-hydroxy-tetra-decanoyl-ACP → H2O + 13-methyl-trans-tetra-dec-2-enoyl-ACP | cytosol | 4.2.1.0 | - | -
13-methyl-trans-tetra-dec-2-enoyl-ACP:NAD+ oxidoreductase (A-specific) | NADH + H+ + 13-methyl-trans-tetra-dec-2-enoyl-ACP → NAD + 13-methyl-tetra-decanoyl-ACP | cytosol | 1.3.1.0 | 148814_._15_._peg_._1164 | -
13-methyl-tetra-decanoyl-ACP:malonyl-[acyl-carrier-protein] C-acyltransferase (decarboxylating) | Malonyl-acyl-carrierprotein- + 13-methyl-tetra-decanoyl-ACP → CO2 + ACP + 15-methyl-3-oxo-hexa-decanoyl-ACP | cytosol | 2.3.1.0 | 148814_._15_._peg_._1161 and 148814_._15_._peg_._1173 | -
15-methyl-3-oxo-hexa-decanoyl-ACP:NADP+ oxidoreductase | NADPH + H+ + 15-methyl-3-oxo-hexa-decanoyl-ACP → NADP + 15-methyl-3-hydroxy-hexa-decanoyl-ACP | cytosol | 1.1.1.0 | - | -
15-methyl-3-hydroxy-hexa-decanoyl-ACP hydro-lyase | 15-methyl-3-hydroxy-hexa-decanoyl-ACP → H2O + 15-methyl-trans-hexa-dec-2-enoyl-ACP | cytosol | 4.2.1.0 | - | -
15-methyl-trans-hexa-dec-2-enoyl-ACP:NAD+ oxidoreductase (A-specific) | NADH + H+ + 15-methyl-trans-hexa-dec-2-enoyl-ACP → NAD + 15-methyl-hexa-decanoyl-ACP | cytosol | 1.3.1.0 | 148814_._15_._peg_._1164 | -
4-methyl-3-oxo-hexanoyl-ACP:NADP+ oxidoreductase | NADPH + H+ + 4-methyl-3-oxo-hexanoyl-ACP → NADP + 4-methyl-3-hydroxy-hexanoyl-ACP | cytosol | 1.1.1.0 | - | -